One subsystem of Path2Models BMID000000141187, a genome-scale metabolic model of Synechococcus sp. (strain CC9902): 6 reactions and 15 genes.
The model assigns no subsystems; reactions are grouped by the KEGG pathway of their KEGG reaction, so a group may be only a fragment of its pathway. Arrows are two-way because the pipeline did not curate directions.

1. UDP-N-acetylmuramoyl-L-alanine:D-glutamate ligase(ADP-forming), EC 6.3.2.9
   H(+) + ADP + phosphate + UDP-N-acetylmuramoyl-L-alanyl-D-glutamate(4-) <-> UDP-N-acetylmuramoyl-L-alaninate(3-) + ATP + D-glutamate  (intracellular)
   Genes: Syncc9902_0524 or MetaCyc_GJCI_531_MONOMER

2. glutamate racemase, EC 5.1.1.3
   L-glutamate <-> D-glutamate  (intracellular)
   Genes: Syncc9902_1321 or MetaCyc_GJCI_1335_MONOMER

3. UDP-N-acetylmuramate:L-alanine ligase (ADP-forming), EC 6.3.2.8
   H(+) + UDP-N-acetylmuramoyl-L-alaninate(3-) + ADP + phosphate <-> ATP + L-alanine zwitterion + UDP-N-acetyl-alpha-D-muramate  (intracellular)
   Genes: Syncc9902_0025 or MetaCyc_GJCI_25_MONOMER

4. L-Glutamine amidohydrolase, EC 1.4.1.13, 1.4.7.1, 3.5.1.2, 3.5.1.38, 4.3.3.6, 6.3.5.4, 6.3.5.5
   H2O + L-glutamine zwitterion <-> NH4(+) + L-glutamate  (intracellular)
   Genes: Syncc9902_1265 or MetaCyc_GJCI_1450_MONOMER or MetaCyc_GJCI_1607_MONOMER or MetaCyc_GJCI_2296_MONOMER or MetaCyc_GJCI_846_MONOMER or MetaCyc_GJCI_1320_MONOMER or MetaCyc_GJCI_2049_MONOMER

5. L-glutamate:NAD+ oxidoreductase (deaminating), EC 1.4.1.2, 1.4.1.3, 1.4.1.4
   H2O + NAD(+) + L-glutamate <-> H(+) + NADH(2-) + NH4(+) + 2-oxoglutarate  (intracellular)
   Genes: Syncc9902_1182

6. L-Glutamate:NADP+ oxidoreductase (deaminating), EC 1.4.1.13, 1.4.1.2, 1.4.1.3, 1.4.1.4
   H2O + NADP(+) + L-glutamate <-> H(+) + NH4(+) + 2-oxoglutarate + NADPH  (intracellular)
   Genes: Syncc9902_1182 or MetaCyc_GJCI_256_MONOMER or MetaCyc_GJCI_2049_MONOMER

Genes: Syncc9902_0025, MetaCyc_GJCI_25_MONOMER, Syncc9902_0524, MetaCyc_GJCI_531_MONOMER, Syncc9902_1321, MetaCyc_GJCI_1335_MONOMER, Syncc9902_1265, MetaCyc_GJCI_1450_MONOMER, MetaCyc_GJCI_1607_MONOMER, MetaCyc_GJCI_2296_MONOMER, MetaCyc_GJCI_846_MONOMER, MetaCyc_GJCI_1320_MONOMER, MetaCyc_GJCI_2049_MONOMER, Syncc9902_1182, MetaCyc_GJCI_256_MONOMER

Subsystem: D-Glutamine and D-glutamate metabolism